One subsystem of KBase model GCF_000017805.1, a genome-scale metabolic model of Roseiflexus castenholzii DSM 13941: 15 reactions and 9 genes.
The model file names no subsystems; reactions are grouped by the subsystem or pathway that their identifiers have in BiGG, VMH, KEGG or MetaCyc, so a group may be only a fragment of its pathway.

1. Tetrahydrobiopterin:NADP+ oxidoreductase, EC 1.1.1.153
   NADP + Tetrahydrobiopterin <=> NADPH + H+ + 6-Lactoyl-5,6,7,8-tetrahydropterin  (cytosol)
   Genes: RCAS_RS01580

2. 6-Lactoyl-5,6,7,8-tetrahydropterin:NADP+ 2'-oxidoreductase, EC 1.1.1.153, 1.1.1.220
   NADP + 6-Lactoyl-5,6,7,8-tetrahydropterin <=> NADPH + H+ + 6-Pyruvoyltetrahydropterin  (cytosol)
   Genes: RCAS_RS01580

3. 2-amino-4-hydroxy-6-(erythro-1,2,3-trihydroxypropyl) dihydropteridine triphosphate lyase, EC 4.2.3.12
   7,8-Dihydroneopterin 3'-triphosphate <=> Triphosphate + 6-Pyruvoyltetrahydropterin  (cytosol)
   Genes: RCAS_RS01570

4. chorismate:L-glutamine aminotransferase, EC 2.6.1.85
   L-Glutamine + Chorismate <=> L-Glutamate + ADC  (cytosol)
   Genes: RCAS_RS11075

5. 7,8-dihydropteroate:L-glutamate ligase (ADP-forming), EC 6.3.2.12, 6.3.2.17
   ATP + L-Glutamate + Dihydropteroate => ADP + Phosphate + H+ + Dihydrofolate  (cytosol)
   Genes: RCAS_RS07115 and RCAS_RS00470

6. Tetrahydrofolate:L-glutamate gamma-ligase (ADP-forming), EC 6.3.2.17
   ATP + L-Glutamate + Tetrahydrofolate => ADP + Phosphate + H+ + THF-L-glutamate  (cytosol)
   Genes: RCAS_RS07115 and RCAS_RS00470

7. 4-amino-4-deoxychorismate pyruvate-lyase, EC 4.1.3.38
   ADC => Pyruvate + H+ + ABEE  (cytosol)

8. 2-amino-4-hydroxy-6-hydroxymethyl-7,8-dihydropteridine:4-aminobenzoate 2-amino-4-hydroxydihydropteridine-6-methenyltransferase, EC 2.5.1.15
   ABEE + 6-hydroxymethyl dihydropterin => H2O + Dihydropteroate  (cytosol)

9. GTP 8,9-hydrolase, EC 3.5.4.16
   H2O + GTP => Formamidopyrimidine nucleoside triphosphate  (cytosol)
   Genes: RCAS_RS01575

10. formamidopyrimidine nucleoside triphosphate amidohydrolase, EC 3.5.4.16
   H2O + Formamidopyrimidine nucleoside triphosphate <=> Formate + H+ + 2,5-Diaminopyrimidine nucleoside triphosphate  (cytosol)
   Genes: RCAS_RS01575

11. 2,5-Diaminopyrimidine nucleoside triphosphate mutase, EC 3.5.4.16
   2,5-Diaminopyrimidine nucleoside triphosphate <=> 2,5-Diamino-6-(5'-triphosphoryl-3',4'-trihydroxy-2'-oxopentyl)- amino-4-oxopyrimidine  (cytosol)
   Genes: RCAS_RS01575

12. 2-Amino-4-hydroxy-6-(erythro-1,2,3-trihydroxypropyl) dihydropteridine triphosphate hydrolase, EC 3.5.4.16
   2,5-Diamino-6-(5'-triphosphoryl-3',4'-trihydroxy-2'-oxopentyl)- amino-4-oxopyrimidine => H2O + 7,8-Dihydroneopterin 3'-triphosphate  (cytosol)
   Genes: RCAS_RS01575

13. 2-Amino-4-hydroxy-6-(erythro-1,2,3-trihydroxypropyl) dihydropteridine triphosphate phosphohydrolase (alkaline optimum), EC 3.1.3.1
   3 H2O + 7,8-Dihydroneopterin 3'-triphosphate => 3 Phosphate + 3 H+ + Dihydroneopterin  (cytosol)
   Genes: RCAS_RS16865 and RCAS_RS14305

14. 2-amino-4-hydroxy-6-(D-erythro-1,2,3-trihydroxypropyl)-7,8-dihydropteridine glycolaldehyde-lyase, EC 4.1.2.25
   Dihydroneopterin => Glycolaldehyde + 6-hydroxymethyl dihydropterin  (cytosol)

15. ATP:2-amino-4-hydroxy-6-hydroxymethyl-7,8-dihydropteridine 6'-pyrophosphotransferase, EC 2.7.6.3
   ATP + 6-hydroxymethyl dihydropterin <=> AMP + H+ + 2-Amino-4-hydroxy-6-hydroxymethyl-7-8-dihydropteridinediphosphate  (cytosol)
   Genes: RCAS_RS12540

Genes: RCAS_RS01575, RCAS_RS01580, RCAS_RS12540, RCAS_RS01570, RCAS_RS16865, RCAS_RS14305, RCAS_RS11075, RCAS_RS07115, RCAS_RS00470

Subsystem: Folate biosynthesis